Degradation of aromatic compounds - Cellulomonas gilvus
KEGG pathway cga01220
Organism: Cellulomonas gilvus (Prokaryotes > Bacteria > Actinomycetota > Cellulomonas)
The steps and any description are KEGG's general ones. This genome's genes are matched to them by orthology.
Only part of this genome's gene assignments is listed here.
Class: Pathway map

Reactions:
Catechol => 2-Hydroxymuconate semialdehyde. Catechol + Oxygen <=> 2-Hydroxymuconate semialdehyde (R00816, EC 1.13.11.2). Catalysed by catechol 2,3-dioxygenase: Celgi_1668.
Acetaldehyde => Acetyl-CoA. Acetaldehyde + CoA + NAD+ <=> Acetyl-CoA + NADH + H+ (R00228, EC 1.2.1.10). Catalysed by acetaldehyde dehydrogenase / alcohol dehydrogenase: Celgi_2487.
4-Methylcatechol => 2-Hydroxy-5-methyl-cis,cis-muconic semialdehyde. 4-Methylcatechol + Oxygen <=> 2-Hydroxy-5-methyl-cis,cis-muconic semialdehyde (R05295, EC 1.13.11.2). Catalysed by catechol 2,3-dioxygenase: Celgi_1668.
trans-Cinnamate => cis-3-(3-Carboxyethenyl)-3,5-cyclohexadiene-1,2-diol. trans-Cinnamate + Oxygen + NADH + H+ <=> cis-3-(3-Carboxyethenyl)-3,5-cyclohexadiene-1,2-diol + NAD+ (R06783, EC 1.14.12.19). Catalysed by 3-phenylpropionate/trans-cinnamate dioxygenase ferredoxin reductase component: Celgi_0929.
2,3-Dihydroxytoluene => 2-Hydroxy-6-keto-2,4-heptadienoate. 2,3-Dihydroxytoluene + Oxygen <=> 2-Hydroxy-6-keto-2,4-heptadienoate (R04089, EC 1.13.11.2). Catalysed by catechol 2,3-dioxygenase: Celgi_1668.
3-Vinylcatechol => 2-Hydroxy-6-oxoocta-2,4,7-trienoate. 3-Vinylcatechol + Oxygen <=> 2-Hydroxy-6-oxoocta-2,4,7-trienoate (R05404, EC 1.13.11.2). Catalysed by catechol 2,3-dioxygenase: Celgi_1668.
Phenylpropanoate => cis-3-(Carboxy-ethyl)-3,5-cyclo-hexadiene-1,2-diol. Phenylpropanoate + Oxygen + NADH + H+ <=> cis-3-(Carboxy-ethyl)-3,5-cyclo-hexadiene-1,2-diol + NAD+ (R06782, EC 1.14.12.19). Catalysed by 3-phenylpropionate/trans-cinnamate dioxygenase ferredoxin reductase component: Celgi_0929.
1-Hydroxymethylnaphthalene => 1-Naphthaldehyde. 1-Hydroxymethylnaphthalene + NAD+ <=> 1-Naphthaldehyde + NADH + H+ (R06917, EC 1.1.1.1). Catalysed by acetaldehyde dehydrogenase / alcohol dehydrogenase: Celgi_2487.
(2-Naphthyl)methanol => 2-Naphthaldehyde. (2-Naphthyl)methanol + NAD+ <=> 2-Naphthaldehyde + NADH + H+ (R06927, EC 1.1.1.1). Catalysed by acetaldehyde dehydrogenase / alcohol dehydrogenase: Celgi_2487.
